# Biosynthesis of secondary metabolites - Legionella pneumophila Corby (part 1 of 2)
KEGG pathway lpc01110
Organism: Legionella pneumophila Corby (Prokaryotes > Bacteria > other Gammaproteobacteria > Legionella)
Projected from a reference pathway through KEGG orthologs, so not all of it need apply to this organism.
Class: Pathway map

Histidine biosynthesis, PRPP => histidine (module M00026, complete in this genome)
(1) 5-Phospho-alpha-D-ribose 1-diphosphate <=> 1-(5-Phospho-D-ribosyl)-ATP. 1-(5-Phospho-D-ribosyl)-ATP + Diphosphate <=> ATP + 5-Phospho-alpha-D-ribose 1-diphosphate (R01071, EC 2.4.2.17). Catalysed by ATP phosphoribosyltransferase: hisG (LPC_0667).
(2) 1-(5-Phospho-D-ribosyl)-ATP <=> Phosphoribosyl-AMP. 1-(5-Phospho-D-ribosyl)-ATP + H2O <=> Phosphoribosyl-AMP + Diphosphate (R04035, EC 3.6.1.31). Catalysed by phosphoribosyl-AMP cyclohydrolase / phosphoribosyl-ATP pyrophosphohydrolase: hisI (LPC_0660).
(3) Phosphoribosyl-AMP <=> 5-(5-Phospho-D-ribosylaminoformimino)-1-(5-phosphoribosyl)-imidazole-4-carboxamide. Phosphoribosyl-AMP + H2O <=> 5-(5-Phospho-D-ribosylaminoformimino)-1-(5-phosphoribosyl)-imidazole-4-carboxamide (R04037, EC 3.5.4.19). Catalysed by phosphoribosyl-AMP cyclohydrolase / phosphoribosyl-ATP pyrophosphohydrolase: hisI.
(4) 5-(5-Phospho-D-ribosylaminoformimino)-1-(5-phosphoribosyl)-imidazole-4-carboxamide <=> N-(5'-Phospho-D-1'-ribulosylformimino)-5-amino-1-(5''-phospho-D-ribosyl)-4-imidazolecarboxamide (R04640, EC 5.3.1.16). Catalysed by phosphoribosylformimino-5-aminoimidazole carboxamide ribotide isomerase: hisA (LPC_0662).
(5) N-(5'-Phospho-D-1'-ribulosylformimino)-5-amino-1-(5''-phospho-D-ribosyl)-4-imidazolecarboxamide <=> D-erythro-1-(Imidazol-4-yl)glycerol 3-phosphate. N-(5'-Phospho-D-1'-ribulosylformimino)-5-amino-1-(5''-phospho-D-ribosyl)-4-imidazolecarboxamide + L-Glutamine <=> D-erythro-1-(Imidazol-4-yl)glycerol 3-phosphate + 1-(5'-Phosphoribosyl)-5-amino-4-imidazolecarboxamide + L-Glutamate (R04558, EC 4.3.2.10). Catalysed by imidazole glycerol-phosphate synthase subunit HisF: hisF (LPC_0661), hisF (LPC_2543); imidazole glycerol-phosphate synthase subunit HisH: hisH (LPC_0663), hisH (LPC_2542).
(6) D-erythro-1-(Imidazol-4-yl)glycerol 3-phosphate <=> 3-(Imidazol-4-yl)-2-oxopropyl phosphate. D-erythro-1-(Imidazol-4-yl)glycerol 3-phosphate <=> 3-(Imidazol-4-yl)-2-oxopropyl phosphate + H2O (R03457, EC 4.2.1.19). Catalysed by imidazoleglycerol-phosphate dehydratase / histidinol-phosphatase: hisB (LPC_0664).
(7) 3-(Imidazol-4-yl)-2-oxopropyl phosphate <=> L-Histidinol phosphate. L-Histidinol phosphate + 2-Oxoglutarate <=> 3-(Imidazol-4-yl)-2-oxopropyl phosphate + L-Glutamate (R03243, EC 2.6.1.9). Catalysed by histidinol-phosphate aminotransferase: hisC (LPC_0665), hisC (LPC_1481).
(8) L-Histidinol phosphate <=> L-Histidinol. L-Histidinol phosphate + H2O <=> L-Histidinol + Orthophosphate (R03013, EC 3.1.3.15). Catalysed by imidazoleglycerol-phosphate dehydratase / histidinol-phosphatase: hisB.
(9) L-Histidinol <=> L-Histidinal. L-Histidinol + NAD+ <=> L-Histidinal + NADH + H+ (R03012, EC 1.1.1.23). Catalysed by histidinol dehydrogenase: hisD (LPC_0666).
(10) L-Histidinal <=> L-Histidine. L-Histidinal + H2O + NAD+ <=> L-Histidine + NADH + H+ (R01163, EC 1.1.1.23). Catalysed by histidinol dehydrogenase: hisD.

Heme biosynthesis, plants and bacteria, glutamate => heme (module M00121, complete in this genome)
(1) L-Glutamate <=> L-Glutamyl-tRNA(Glu). tRNA(Glu) + L-Glutamate + ATP <=> L-Glutamyl-tRNA(Glu) + Diphosphate + AMP (R05578, EC 6.1.1.17). Catalysed by glutamyl-tRNA synthetase: gltX (LPC_1365).
(2) L-Glutamyl-tRNA(Glu) <=> (S)-4-Amino-5-oxopentanoate. L-Glutamyl-tRNA(Glu) + NADPH + H+ <=> (S)-4-Amino-5-oxopentanoate + tRNA(Glu) + NADP+ (R04109, EC 1.2.1.70). Catalysed by glutamyl-tRNA reductase: hemA (LPC_1803).
(3) (S)-4-Amino-5-oxopentanoate <=> 5-Aminolevulinate. 5-Aminolevulinate <=> (S)-4-Amino-5-oxopentanoate (R02272, EC 5.4.3.8). Catalysed by glutamate-1-semialdehyde 2,1-aminomutase: hemL (LPC_0955).
(4) 5-Aminolevulinate <=> Porphobilinogen. 2 5-Aminolevulinate <=> Porphobilinogen + 2 H2O (R00036, EC 4.2.1.24). Catalysed by porphobilinogen synthase: hemB (LPC_1252).
(5) Porphobilinogen <=> Hydroxymethylbilane. 4 Porphobilinogen + H2O <=> Hydroxymethylbilane + 4 Ammonia (R00084, EC 2.5.1.61). Catalysed by hydroxymethylbilane synthase: hemC (LPC_0395).
(6) Hydroxymethylbilane <=> Uroporphyrinogen III. Hydroxymethylbilane <=> Uroporphyrinogen III + H2O (R03165, EC 4.2.1.75). Catalysed by uroporphyrinogen-III synthase: hemD (LPC_0394).
(7) Uroporphyrinogen III <=> Coproporphyrinogen III. Uroporphyrinogen III <=> Coproporphyrinogen III + 4 CO2 (R03197, EC 4.1.1.37). Catalysed by uroporphyrinogen decarboxylase: hemE (LPC_1512).
(8) Coproporphyrinogen III <=> Protoporphyrinogen IX. Coproporphyrinogen III + Oxygen <=> Protoporphyrinogen IX + 2 CO2 + 2 H2O (R03220, EC 1.3.3.3). Catalysed by coproporphyrinogen III oxidase: hemF (LPC_0684).
(9) Protoporphyrinogen IX => Protoporphyrin. Protoporphyrinogen IX + 3 Acceptor <=> Protoporphyrin + 3 Reduced acceptor (R12605, EC 1.3.99.-). Catalysed by protoporphyrinogen IX oxidase: LPC_0957.
(10) Protoporphyrin <=> Heme. Protoporphyrin + Fe2+ <=> Heme + 2 H+ (R00310, EC 4.98.1.1). Catalysed by protoporphyrin/coproporphyrin ferrochelatase: hemH (LPC_2918).

Shikimate pathway, phosphoenolpyruvate + erythrose-4P => chorismate (module M00022, complete in this genome)
(1) Phosphoenolpyruvate + D-Erythrose 4-phosphate <=> 2-Dehydro-3-deoxy-D-arabino-heptonate 7-phosphate. Phosphoenolpyruvate + D-Erythrose 4-phosphate + H2O <=> 2-Dehydro-3-deoxy-D-arabino-heptonate 7-phosphate + Orthophosphate (R01826, EC 2.5.1.54). Catalysed by 3-deoxy-7-phosphoheptulonate synthase: aroH (LPC_0078), dhs1 (LPC_1511), aroF (LPC_1940).
(2) 2-Dehydro-3-deoxy-D-arabino-heptonate 7-phosphate <=> 3-Dehydroquinate. 2-Dehydro-3-deoxy-D-arabino-heptonate 7-phosphate <=> 3-Dehydroquinate + Orthophosphate (R03083, EC 4.2.3.4). Catalysed by 3-dehydroquinate synthase: aroB (LPC_2357).
(3) 3-Dehydroquinate <=> 3-Dehydroshikimate. 3-Dehydroquinate <=> 3-Dehydroshikimate + H2O (R03084, EC 4.2.1.10). Catalysed by 3-dehydroquinate dehydratase II: aroQ (LPC_2879).
(4) 3-Dehydroshikimate <=> Shikimate. Shikimate + NADP+ <=> 3-Dehydroshikimate + NADPH + H+ (R02413, EC 1.1.1.25). Catalysed by shikimate dehydrogenase: aroE (LPC_3094).
(5) Shikimate <=> Shikimate 3-phosphate. ATP + Shikimate <=> ADP + Shikimate 3-phosphate (R02412, EC 2.7.1.71). Catalysed by shikimate kinase: aroK (LPC_2358).
(6) Shikimate 3-phosphate <=> 5-O-(1-Carboxyvinyl)-3-phosphoshikimate. Phosphoenolpyruvate + Shikimate 3-phosphate <=> Orthophosphate + 5-O-(1-Carboxyvinyl)-3-phosphoshikimate (R03460, EC 2.5.1.19). Catalysed by 3-phosphoshikimate 1-carboxyvinyltransferase: aroA (LPC_0835).
(7) 5-O-(1-Carboxyvinyl)-3-phosphoshikimate <=> Chorismate. 5-O-(1-Carboxyvinyl)-3-phosphoshikimate <=> Chorismate + Orthophosphate (R01714, EC 4.2.3.5). Catalysed by chorismate synthase: aroC (LPC_1768).

Tryptophan biosynthesis, chorismate => tryptophan (module M00023, complete in this genome)
(1) Chorismate <=> Anthranilate. Chorismate + Ammonia <=> Anthranilate + Pyruvate + H2O (R00985, EC 4.1.3.27). Catalysed by anthranilate synthase component II: trpG (LPC_2460); anthranilate synthase: trpE (LPC_1175). Alternatively: Chorismate + L-Glutamine <=> Anthranilate + Pyruvate + L-Glutamate (R00986, EC 4.1.3.27). Catalysed by anthranilate synthase component II: trpG; anthranilate synthase: trpE.
(2) Anthranilate <=> N-(5-Phospho-D-ribosyl)anthranilate. N-(5-Phospho-D-ribosyl)anthranilate + Diphosphate <=> Anthranilate + 5-Phospho-alpha-D-ribose 1-diphosphate (R01073, EC 2.4.2.18). Catalysed by anthranilate phosphoribosyltransferase: trpD (LPC_2461).
(3) N-(5-Phospho-D-ribosyl)anthranilate <=> 1-(2-Carboxyphenylamino)-1-deoxy-D-ribulose 5-phosphate (R03509, EC 5.3.1.24). Catalysed by phosphoribosylanthranilate isomerase: trpF (LPC_0728).
(4) 1-(2-Carboxyphenylamino)-1-deoxy-D-ribulose 5-phosphate <=> Indoleglycerol phosphate. 1-(2-Carboxyphenylamino)-1-deoxy-D-ribulose 5-phosphate <=> Indoleglycerol phosphate + CO2 + H2O (R03508, EC 4.1.1.48). Catalysed by indole-3-glycerol phosphate synthase: trpC (LPC_2462).
(5) Indoleglycerol phosphate <=> L-Tryptophan. L-Serine + Indoleglycerol phosphate <=> L-Tryptophan + D-Glyceraldehyde 3-phosphate + H2O (R02722, EC 4.2.1.20). Catalysed by tryptophan synthase alpha chain: trpA (LPC_0730); tryptophan synthase beta chain: trpB (LPC_0729).

dTDP-L-Rha biosynthesis, Glc-1P => dTDP-L-Rha (module M00793, complete in this genome)
(1) D-Glucose 1-phosphate <=> dTDP-glucose. dTTP + D-Glucose 1-phosphate <=> Diphosphate + dTDP-glucose (R02328, EC 2.7.7.24). Catalysed by glucose-1-phosphate thymidylyltransferase: rmlA (LPC_2532).
(2) dTDP-glucose <=> dTDP-4-oxo-6-deoxy-D-glucose. dTDP-glucose <=> dTDP-4-oxo-6-deoxy-D-glucose + H2O (R06513, EC 4.2.1.46). Catalysed by dTDP-glucose 4,6-dehydratase: rmlB (LPC_2534).
(3) dTDP-4-oxo-6-deoxy-D-glucose <=> dTDP-4-dehydro-beta-L-rhamnose (R06514, EC 5.1.3.13). Catalysed by dTDP-4-dehydrorhamnose 3,5-epimerase: rmlC (LPC_2536).
(4) dTDP-4-dehydro-beta-L-rhamnose <=> dTDP-L-rhamnose. dTDP-L-rhamnose + NADP+ <=> dTDP-4-dehydro-beta-L-rhamnose + NADPH + H+ (R02777, EC 1.1.1.133). Catalysed by dTDP-4-dehydrorhamnose reductase: rmlD (LPC_2535).

C10-C20 isoprenoid biosynthesis, bacteria (module M00364, complete in this genome)
(1) Dimethylallyl diphosphate + Isopentenyl diphosphate <=> Geranyl diphosphate. Dimethylallyl diphosphate + Isopentenyl diphosphate <=> Diphosphate + Geranyl diphosphate (R01658, EC 2.5.1.1). Catalysed by farnesyl diphosphate synthase: ispA (LPC_1797).
(2) Geranyl diphosphate + Isopentenyl diphosphate <=> trans,trans-Farnesyl diphosphate. Geranyl diphosphate + Isopentenyl diphosphate <=> Diphosphate + trans,trans-Farnesyl diphosphate (R02003, EC 2.5.1.10). Catalysed by farnesyl diphosphate synthase: ispA.
(3) trans,trans-Farnesyl diphosphate + Isopentenyl diphosphate <=> Geranylgeranyl diphosphate. Reaction R02061. No gene is listed for this step.

Riboflavin biosynthesis, plants and bacteria, GTP => riboflavin/FMN/FAD (module M00125, partly present)
(1) GTP <=> 2,5-Diamino-6-(5-phospho-D-ribosylamino)pyrimidin-4(3H)-one. GTP + 4 H2O <=> Formate + 2,5-Diamino-6-(5-phospho-D-ribosylamino)pyrimidin-4(3H)-one + 2 Orthophosphate (R00425, EC 3.5.4.25). Catalysed by 3,4-dihydroxy 2-butanone 4-phosphate synthase / GTP cyclohydrolase II: ribA (LPC_0646).
(2) 2,5-Diamino-6-(5-phospho-D-ribosylamino)pyrimidin-4(3H)-one <=> 5-Amino-6-(5'-phosphoribosylamino)uracil. 2,5-Diamino-6-(5-phospho-D-ribosylamino)pyrimidin-4(3H)-one + H2O <=> 5-Amino-6-(5'-phosphoribosylamino)uracil + Ammonia (R03459, EC 3.5.4.26). Catalysed by diaminohydroxyphosphoribosylaminopyrimidine deaminase / 5-amino-6-(5-phosphoribosylamino)uracil reductase: ribD (LPC_0643).
(3) 5-Amino-6-(5'-phosphoribosylamino)uracil <=> 5-Amino-6-(5'-phospho-D-ribitylamino)uracil. 5-Amino-6-(5'-phospho-D-ribitylamino)uracil + NADP+ <=> 5-Amino-6-(5'-phosphoribosylamino)uracil + NADPH + H+ (R03458, EC 1.1.1.193). Catalysed by diaminohydroxyphosphoribosylaminopyrimidine deaminase / 5-amino-6-(5-phosphoribosylamino)uracil reductase: ribD.
(4) 5-Amino-6-(5'-phospho-D-ribitylamino)uracil <=> 5-Amino-6-(1-D-ribitylamino)uracil. Reaction R07280. No gene is listed for this step.
(5) New starting compound: D-Ribulose 5-phosphate <=> L-3,4-Dihydroxybutan-2-one 4-phosphate. D-Ribulose 5-phosphate <=> L-3,4-Dihydroxybutan-2-one 4-phosphate + Formate (R07281, EC 4.1.99.12). Catalysed by 3,4-dihydroxy 2-butanone 4-phosphate synthase / GTP cyclohydrolase II: ribA.
(6) 5-Amino-6-(1-D-ribitylamino)uracil + L-3,4-Dihydroxybutan-2-one 4-phosphate <=> 6,7-Dimethyl-8-(D-ribityl)lumazine. 5-Amino-6-(1-D-ribitylamino)uracil + L-3,4-Dihydroxybutan-2-one 4-phosphate <=> 6,7-Dimethyl-8-(D-ribityl)lumazine + 2 H2O + Orthophosphate (R04457, EC 2.5.1.78). Catalysed by 6,7-dimethyl-8-ribityllumazine synthase: ribH (LPC_0647).
(7) 6,7-Dimethyl-8-(D-ribityl)lumazine <=> Riboflavin. 2 6,7-Dimethyl-8-(D-ribityl)lumazine <=> Riboflavin + 5-Amino-6-(1-D-ribitylamino)uracil (R00066, EC 2.5.1.9). Catalysed by riboflavin synthase: ribE (LPC_0645).
(8) Riboflavin <=> FMN. ATP + Riboflavin <=> ADP + FMN (R00549, EC 2.7.1.26). Catalysed by riboflavin kinase / FMN adenylyltransferase: ribF (LPC_2354).
(9) FMN <=> FAD. ATP + FMN <=> Diphosphate + FAD (R00161, EC 2.7.7.2). Catalysed by riboflavin kinase / FMN adenylyltransferase: ribF.

Ubiquinone biosynthesis, prokaryotes, chorismate (+ polyprenyl-PP) => ubiquinol (module M00117, partly present)
(1) Chorismate <=> 4-Hydroxybenzoate. Reaction R01302. No gene is listed for this step.
(2) 4-Hydroxybenzoate + all-trans-Polyprenyl diphosphate <=> 4-Hydroxy-3-polyprenylbenzoate. all-trans-Polyprenyl diphosphate + 4-Hydroxybenzoate <=> 4-Hydroxy-3-polyprenylbenzoate + Diphosphate (R05000, EC 2.5.1.39). Catalysed by 4-hydroxybenzoate polyprenyltransferase: ubiA (LPC_0846).
(3) 4-Hydroxy-3-polyprenylbenzoate <=> 2-Polyprenylphenol. 2-Polyprenylphenol + CO2 <=> 4-Hydroxy-3-polyprenylbenzoate (R04985, EC 4.1.1.98). Catalysed by 4-hydroxy-3-polyprenylbenzoate decarboxylase: ubiD (LPC_3239); flavin prenyltransferase: ubiX (LPC_3169).
(4) 2-Polyprenylphenol <=> 2-Polyprenyl-6-hydroxyphenol. 2-Polyprenylphenol + NADPH + H+ + Oxygen <=> 2-Polyprenyl-6-hydroxyphenol + NADP+ + H2O (R08768, EC 1.14.13.240). Catalysed by 2-polyprenylphenol 6-hydroxylase: LPC_0101.
(5) 2-Polyprenyl-6-hydroxyphenol <=> 2-Polyprenyl-6-methoxyphenol. 2-Polyprenyl-6-hydroxyphenol + S-Adenosyl-L-methionine <=> 2-Polyprenyl-6-methoxyphenol + S-Adenosyl-L-homocysteine (R08769, EC 2.1.1.222). Catalysed by 2-polyprenyl-6-hydroxyphenyl methylase / 3-demethylubiquinone-9 3-methyltransferase: ubiG (LPC_1128).
(6) 2-Polyprenyl-6-methoxyphenol <=> 2-Methoxy-6-all-trans-polyprenyl-1,4-benzoquinol. 2-Polyprenyl-6-methoxyphenol + Oxygen <=> 2-Methoxy-6-all-trans-polyprenyl-1,4-benzoquinol + H2O (R12658, EC 1.14.13.-). Catalysed by 2-octaprenyl-6-methoxyphenol hydroxylase: ubiH (LPC_0100).
(7) 2-Methoxy-6-all-trans-polyprenyl-1,4-benzoquinol <=> 5-Methoxy-2-methyl-3-(all-trans-polyprenyl)benzene-1,4-diol. S-Adenosyl-L-methionine + 2-Methoxy-6-all-trans-polyprenyl-1,4-benzoquinol <=> S-Adenosyl-L-homocysteine + 5-Methoxy-2-methyl-3-(all-trans-polyprenyl)benzene-1,4-diol (R09737, EC 2.1.1.201). Catalysed by demethylmenaquinone methyltransferase / 2-methoxy-6-polyprenyl-1,4-benzoquinol methylase: ubiE (LPC_3203).
(8) 5-Methoxy-2-methyl-3-(all-trans-polyprenyl)benzene-1,4-diol <=> 3-Demethylubiquinol. 5-Methoxy-2-methyl-3-(all-trans-polyprenyl)benzene-1,4-diol + Reduced acceptor + Oxygen <=> 3-Demethylubiquinol + Acceptor + H2O (R12067, EC 1.14.99.60). Catalysed by 3-demethoxyubiquinol 3-hydroxylase: LPC_0029.
(9) 3-Demethylubiquinol <=> Ubiquinol. S-Adenosyl-L-methionine + 3-Demethylubiquinol <=> S-Adenosyl-L-homocysteine + Ubiquinol (R12657, EC 2.1.1.64). Catalysed by 2-polyprenyl-6-hydroxyphenyl methylase / 3-demethylubiquinone-9 3-methyltransferase: ubiG.

Lysine biosynthesis, DAP aminotransferase pathway, aspartate => lysine (module M00527, partly present)
(1) L-Aspartate <=> 4-Phospho-L-aspartate. ATP + L-Aspartate <=> ADP + 4-Phospho-L-aspartate (R00480, EC 2.7.2.4). Catalysed by bifunctional diaminopimelate decarboxylase / aspartate kinase: LPC_1255.
(2) 4-Phospho-L-aspartate <=> L-Aspartate 4-semialdehyde. L-Aspartate 4-semialdehyde + Orthophosphate + NADP+ <=> 4-Phospho-L-aspartate + NADPH + H+ (R02291, EC 1.2.1.11). Catalysed by aspartate-semialdehyde dehydrogenase: asd (LPC_1767).
(3) L-Aspartate 4-semialdehyde <=> (2S,4S)-4-Hydroxy-2,3,4,5-tetrahydrodipicolinate. L-Aspartate 4-semialdehyde + Pyruvate <=> (2S,4S)-4-Hydroxy-2,3,4,5-tetrahydrodipicolinate + H2O (R10147, EC 4.3.3.7). Catalysed by 4-hydroxy-tetrahydrodipicolinate synthase: LPC_1780.
(4) (2S,4S)-4-Hydroxy-2,3,4,5-tetrahydrodipicolinate <=> 2,3,4,5-Tetrahydrodipicolinate. 2,3,4,5-Tetrahydrodipicolinate + NAD+ + H2O <=> (2S,4S)-4-Hydroxy-2,3,4,5-tetrahydrodipicolinate + NADH + H+ (R04198, EC 1.17.1.8). Catalysed by 4-hydroxy-tetrahydrodipicolinate reductase: dapB (LPC_0152). Alternatively: 2,3,4,5-Tetrahydrodipicolinate + NADP+ + H2O <=> (2S,4S)-4-Hydroxy-2,3,4,5-tetrahydrodipicolinate + NADPH + H+ (R04199, EC 1.17.1.8). Catalysed by 4-hydroxy-tetrahydrodipicolinate reductase: dapB.
(5) 2,3,4,5-Tetrahydrodipicolinate <=> LL-2,6-Diaminoheptanedioate. Reaction R07613. No gene is listed for this step.
(6) LL-2,6-Diaminoheptanedioate <=> meso-2,6-Diaminoheptanedioate (R02735, EC 5.1.1.7). Catalysed by diaminopimelate epimerase: dapF (LPC_2978).
(7) meso-2,6-Diaminoheptanedioate <=> L-Lysine. meso-2,6-Diaminoheptanedioate <=> L-Lysine + CO2 (R00451, EC 4.1.1.20). Catalysed by bifunctional diaminopimelate decarboxylase / aspartate kinase: LPC_1255.

Ornithine-ammonia cycle (module M00978, partly present)
(1) Ammonia <=> L-Glutamine. ATP + L-Glutamate + Ammonia <=> ADP + Orthophosphate + L-Glutamine (R00253, EC 6.3.1.2). Catalysed by glutamine synthetase: glnA (LPC_0780), LPC_1721.
(2) L-Glutamine <=> Carbamoyl phosphate. 2 ATP + L-Glutamine + HCO3- + H2O <=> 2 ADP + Orthophosphate + L-Glutamate + Carbamoyl phosphate (R00575, EC 6.3.5.5). Catalysed by carbamoyl-phosphate synthase large subunit: carB (LPC_0516); carbamoyl-phosphate synthase small subunit: carA (LPC_1507).
(3) Carbamoyl phosphate <=> L-Citrulline. Carbamoyl phosphate + L-Ornithine <=> Orthophosphate + L-Citrulline (R01398, EC 2.1.3.3). Catalysed by ornithine carbamoyltransferase: argF (LPC_2850).
(4) L-Citrulline <=> N-(L-Arginino)succinate. ATP + L-Citrulline + L-Aspartate <=> AMP + Diphosphate + N-(L-Arginino)succinate (R01954, EC 6.3.4.5). Catalysed by argininosuccinate synthase: argG (LPC_2852).
(5) N-(L-Arginino)succinate <=> L-Arginine. N-(L-Arginino)succinate <=> Fumarate + L-Arginine (R01086, EC 4.3.2.1). Catalysed by argininosuccinate lyase: argH (LPC_2851).
(6) L-Arginine <=> CO2 + Ammonia. Reaction R13308. No gene is listed for this step.

Glyoxylate cycle (module M00012, partly present)
(1) Acetyl-CoA + Oxaloacetate <=> Citrate. Citrate + CoA <=> Acetyl-CoA + H2O + Oxaloacetate (R00351, EC 2.3.3.1, 2.3.3.5). Catalysed by citrate synthase: gltA (LPC_0831); 2-methylcitrate synthase: prpC (LPC_0951).
(2) Citrate <=> cis-Aconitate. Citrate <=> cis-Aconitate + H2O (R01325, EC 4.2.1.3). Catalysed by aconitate hydratase A / 2-methylisocitrate dehydratase: acnA (LPC_1121).
(3) cis-Aconitate <=> Isocitrate. Isocitrate <=> cis-Aconitate + H2O (R01900, EC 4.2.1.3). Catalysed by aconitate hydratase A / 2-methylisocitrate dehydratase: acnA.
(4) Isocitrate <=> Glyoxylate. Reaction R00479. No gene is listed for this step.
(5) Acetyl-CoA + Glyoxylate => (S)-Malate. Reaction R00472 or R00473 then R10612. No gene is listed for this step.
(6) (S)-Malate <=> Oxaloacetate. (S)-Malate + NAD+ <=> Oxaloacetate + NADH + H+ (R00342, EC 1.1.1.37). Catalysed by malate dehydrogenase: mdh (LPC_1821).

C5 isoprenoid biosynthesis, mevalonate pathway (module M00095, partly present)
(1) Acetyl-CoA <=> Acetoacetyl-CoA. 2 Acetyl-CoA <=> CoA + Acetoacetyl-CoA (R00238, EC 2.3.1.16, 2.3.1.9). Catalysed by acetyl-CoA C-acetyltransferase: LPC_1024, atoB (LPC_1269); acetyl-CoA acyltransferase: fadA (LPC_0769).
(2) Acetoacetyl-CoA + Acetyl-CoA <=> (S)-3-Hydroxy-3-methylglutaryl-CoA. Reaction R01978. No gene is listed for this step.
(3) (S)-3-Hydroxy-3-methylglutaryl-CoA <=> (R)-Mevalonate. Reaction R02082. No gene is listed for this step.
(4) (R)-Mevalonate <=> (R)-5-Phosphomevalonate. ATP + (R)-Mevalonate <=> ADP + (R)-5-Phosphomevalonate (R02245, EC 2.7.1.36). Catalysed by mevalonate kinase: LPC_1525.
(5) (R)-5-Phosphomevalonate <=> (R)-5-Diphosphomevalonate. Reaction R03245. No gene is listed for this step.
(6) (R)-5-Diphosphomevalonate <=> Isopentenyl diphosphate. ATP + (R)-5-Diphosphomevalonate <=> ADP + Orthophosphate + Isopentenyl diphosphate + CO2 (R01121, EC 4.1.1.33). Catalysed by diphosphomevalonate decarboxylase: LPC_1526.
(7) Isopentenyl diphosphate <=> Dimethylallyl diphosphate (R01123, EC 5.3.3.2). Catalysed by isopentenyl-diphosphate Delta-isomerase: fni (LPC_1537).

Pantothenate biosynthesis, valine/L-aspartate => pantothenate (module M00119, partly present)
(1) L-Valine <=> 3-Methyl-2-oxobutanoic acid. Reaction R01214. No gene is listed for this step.
(2) 3-Methyl-2-oxobutanoic acid <=> 2-Dehydropantoate. 5,10-Methylenetetrahydrofolate + 3-Methyl-2-oxobutanoic acid + H2O <=> Tetrahydrofolate + 2-Dehydropantoate (R01226, EC 2.1.2.11). Catalysed by 3-methyl-2-oxobutanoate hydroxymethyltransferase: panB (LPC_0478).
(3) 2-Dehydropantoate <=> (R)-Pantoate. Reaction R02472. No gene is listed for this step.
(4) New starting compound: L-Aspartate <=> beta-Alanine. L-Aspartate <=> beta-Alanine + CO2 (R00489, EC 4.1.1.11). Catalysed by aspartate 1-decarboxylase: panD (LPC_3234).
(5) (R)-Pantoate + beta-Alanine <=> Pantothenate. ATP + (R)-Pantoate + beta-Alanine <=> AMP + Diphosphate + Pantothenate (R02473, EC 6.3.2.1). Catalysed by pantoate--beta-alanine ligase: panC (LPC_0477).

Further reactions
  3-Oxo-OPC8-CoA <=> OPC6-CoA. OPC6-CoA + Acetyl-CoA <=> CoA + 3-Oxo-OPC8-CoA (R07891, EC 2.3.1.16). Catalysed by acetyl-CoA acyltransferase: fadA.
  3-Oxo-OPC6-CoA <=> OPC4-CoA. OPC4-CoA + Acetyl-CoA <=> CoA + 3-Oxo-OPC6-CoA (R07895, EC 2.3.1.16). Catalysed by acetyl-CoA acyltransferase: fadA.
  3-Oxo-OPC4-CoA <=> (+)-7-Isojasmonic acid CoA. (+)-7-Isojasmonic acid CoA + Acetyl-CoA <=> CoA + 3-Oxo-OPC4-CoA (R07899, EC 2.3.1.16). Catalysed by acetyl-CoA acyltransferase: fadA.
  (S)-3-Hydroxy-3-methylglutaryl-CoA <=> (R)-Mevalonate. (R)-Mevalonate + CoA + 2 NAD+ <=> (S)-3-Hydroxy-3-methylglutaryl-CoA + 2 NADH + 2 H+ (R02081, EC 1.1.1.88). Catalysed by hydroxymethylglutaryl-CoA reductase: mvaA (LPC_1538).
  trans-Anhydromevalonate 5-phosphate <=> Isopentenyl phosphate. trans-Anhydromevalonate 5-phosphate <=> Isopentenyl phosphate + CO2 (R12895, EC 4.1.1.126). Catalysed by flavin prenyltransferase: ubiX.
  2-Phosphoglycolate <=> Glycolate. 2-Phosphoglycolate + H2O <=> Glycolate + Orthophosphate (R01334, EC 3.1.3.18). Catalysed by phosphoglycolate phosphatase: LPC_1760.
  Glycine <=> L-Serine. 5,10-Methylenetetrahydrofolate + Glycine + H2O <=> Tetrahydrofolate + L-Serine (R00945, EC 2.1.2.1). Catalysed by glycine hydroxymethyltransferase: glyA (LPC_2567).
  Glycine <=> Ammonia. Glycine + Tetrahydrofolate + NAD+ <=> 5,10-Methylenetetrahydrofolate + Ammonia + CO2 + NADH + H+ (R01221, EC 1.4.1.27). Catalysed by glycine cleavage system P protein (glycine dehydrogenase) subunit 1: gcsA (LPC_0136); glycine cleavage system P protein (glycine dehydrogenase) subunit 2: gcsB (LPC_0134); dihydrolipoyl dehydrogenase: lpdA (LPC_0921); glycine cleavage system T protein (aminomethyltransferase): gcvT (LPC_0138); glycine cleavage system H protein: gcvH (LPC_0137).
  Demethylmenaquinol <=> Menaquinol. Demethylmenaquinol + S-Adenosyl-L-methionine <=> Menaquinol + S-Adenosyl-L-homocysteine (R09736, EC 2.1.1.163). Catalysed by demethylmenaquinone methyltransferase / 2-methoxy-6-polyprenyl-1,4-benzoquinol methylase: ubiE.
  D-Fructose 6-phosphate <=> D-Mannose 6-phosphate. D-Mannose 6-phosphate <=> D-Fructose 6-phosphate (R00772, EC 5.3.1.8). Catalysed by mannose-1-phosphate guanylyltransferase / mannose-6-phosphate isomerase: rfbA (LPC_3173).
  D-Mannose 6-phosphate <=> D-Mannose 1-phosphate (R01818, EC 5.4.2.8). Catalysed by phosphomannomutase / phosphoglucomutase: algC (LPC_1992).
  D-Mannose 1-phosphate <=> GDP-mannose. GTP + D-Mannose 1-phosphate <=> Diphosphate + GDP-mannose (R00885, EC 2.7.7.13). Catalysed by mannose-1-phosphate guanylyltransferase / mannose-6-phosphate isomerase: rfbA.
  Uroporphyrinogen III <=> Precorrin 2. 2 S-Adenosyl-L-methionine + Uroporphyrinogen III <=> 2 S-Adenosyl-L-homocysteine + Precorrin 2 (R03194, EC 2.1.1.107). Catalysed by uroporphyrin-III C-methyltransferase: hemX (LPC_0393).
  Anthraniloyl-CoA <=> 2-Methylquinolin-4-ol. Anthraniloyl-CoA + 2 Malonyl-CoA <=> 2-Methylquinolin-4-ol + 3 CO2 + 3 CoA (R12049, EC 2.3.1.-). Catalysed by acyl carrier protein: LPC_0812, LPC_1701.
  Indoleglycerol phosphate <=> Indole. Indoleglycerol phosphate <=> Indole + D-Glyceraldehyde 3-phosphate (R02340, EC 4.2.1.20). Catalysed by tryptophan synthase alpha chain: trpA; tryptophan synthase beta chain: trpB.
  L-Methionine <=> S-Adenosyl-L-methionine. Orthophosphate + Diphosphate + S-Adenosyl-L-methionine <=> ATP + L-Methionine + H2O (R00177, EC 2.5.1.6). Catalysed by S-adenosylmethionine synthetase: metK (LPC_1506).
  O-Phospho-L-homoserine <=> L-Threonine. O-Phospho-L-homoserine + H2O <=> L-Threonine + Orthophosphate (R01466, EC 4.2.3.1). Catalysed by threonine synthase: thrC (LPC_1072).
  Prephenate <=> Phenylpyruvate. Prephenate <=> Phenylpyruvate + H2O + CO2 (R01373, EC 4.2.1.51). Catalysed by prephenate dehydratase: LPC_1939.
  Phenylpyruvate <=> L-Phenylalanine. L-Phenylalanine + 2-Oxoglutarate <=> Phenylpyruvate + L-Glutamate (R00694, EC 2.6.1.1, 2.6.1.9). Catalysed by aspartate aminotransferase: aatA (LPC_0093), aspB (LPC_1936); histidinol-phosphate aminotransferase: hisC.
  N5-Citryl-D-ornithine + Citrate <=> Staphyloferrin A. N5-Citryl-D-ornithine + Citrate + ATP <=> Staphyloferrin A + AMP + Diphosphate (R12354, EC 6.3.2.57). Catalysed by staphyloferrin A synthase: frgA (LPC_0740).
  L-Arogenate <=> L-Phenylalanine. L-Arogenate <=> L-Phenylalanine + H2O + CO2 (R00691, EC 4.2.1.51). Catalysed by prephenate dehydratase: LPC_1939.
  O-Acetyl-L-serine + Hydrogen sulfide <=> L-Cysteine. O-Acetyl-L-serine + Hydrogen sulfide <=> L-Cysteine + Acetate (R00897, EC 2.5.1.47). Catalysed by cysteine synthase: cysK (LPC_3266).
  L-Glutamate + L-Cysteine => gamma-L-Glutamyl-L-cysteine. ATP + L-Glutamate + L-Cysteine <=> ADP + Orthophosphate + gamma-L-Glutamyl-L-cysteine (R00894, EC 6.3.2.2). Catalysed by glutamate---cysteine ligase: LPC_1292.
  trans,trans-Farnesyl diphosphate <=> di-trans,poly-cis-Undecaprenyl diphosphate. trans,trans-Farnesyl diphosphate + 8 Isopentenyl diphosphate <=> di-trans,poly-cis-Undecaprenyl diphosphate + 8 Diphosphate (R06447, EC 2.5.1.31). Catalysed by undecaprenyl diphosphate synthase: uppS (LPC_2842).
  trans,trans-Farnesyl diphosphate <=> all-trans-Octaprenyl diphosphate. trans,trans-Farnesyl diphosphate + 5 Isopentenyl diphosphate <=> all-trans-Octaprenyl diphosphate + 5 Diphosphate (R09248, EC 2.5.1.90). Catalysed by octaprenyl-diphosphate synthase: ispB (LPC_0483).
  Acyl-carrier protein + Malonyl-CoA <=> Malonyl-[acyl-carrier protein]. Malonyl-CoA + Acyl-carrier protein <=> CoA + Malonyl-[acyl-carrier protein] (R01626, EC 2.3.1.39). Catalysed by [acyl-carrier-protein] S-malonyltransferase: fabD (LPC_0810).
  Acetyl-CoA <=> Malonyl-CoA. ATP + Acetyl-CoA + HCO3- <=> ADP + Orthophosphate + Malonyl-CoA (R00742, EC 6.4.1.2). Catalysed by acetyl-CoA carboxylase, biotin carboxylase subunit: accC (LPC_2881); acetyl-CoA carboxylase carboxyl transferase subunit alpha: accA (LPC_2507); acetyl-CoA carboxylase carboxyl transferase subunit beta: accD (LPC_0757); acetyl-CoA carboxylase biotin carboxyl carrier protein: accB (LPC_2880).
  Acetate <=> Acetyl-CoA. ATP + Acetate + CoA <=> AMP + Diphosphate + Acetyl-CoA (R00235, EC 6.2.1.1). Catalysed by acetyl-CoA synthetase: acsB (LPC_0147).
  Propanoyl-CoA + Acetyl-CoA <=> 2-Methylacetoacetyl-CoA. Propanoyl-CoA + Acetyl-CoA <=> CoA + 2-Methylacetoacetyl-CoA (R00927, EC 2.3.1.16). Catalysed by acetyl-CoA acyltransferase: fadA.
  Malonyl-CoA <=> Dodecanoyl-[acyl-carrier protein]. Malonyl-CoA + Acetyl-CoA <=> Dodecanoyl-[acyl-carrier protein] (R11671). Catalysed by 3-oxoacyl-[acyl-carrier protein] reductase: LPC_0811, fabG (LPC_1699); enoyl-[acyl-carrier protein] reductase I: fabI (LPC_1299); [acyl-carrier-protein] S-malonyltransferase: fabD.
  L-Aspartate <=> Oxaloacetate. L-Aspartate + 2-Oxoglutarate <=> Oxaloacetate + L-Glutamate (R00355, EC 2.6.1.1). Catalysed by aspartate aminotransferase: aatA, aspB.
  Pyruvate <=> Phosphoenolpyruvate. ATP + Pyruvate + H2O <=> AMP + Phosphoenolpyruvate + Orthophosphate (R00199, EC 2.7.9.2). Catalysed by pyruvate, water dikinase: LPC_2490.
  Pyruvate <=> Phosphoenolpyruvate. ATP + Pyruvate <=> ADP + Phosphoenolpyruvate (R00200, EC 2.7.1.40). Catalysed by pyruvate kinase: pykA (LPC_0157).
